Tyrosine metabolism in Acinetobacter baumannii ABNIH19
Subsystem of AGORA2 Acinetobacter baumannii ABNIH19, a genome-scale metabolic model of Acinetobacter baumannii ABNIH19, version 2.01. It holds 9 reactions and 14 genes.

reaction | equation | compartment | EC | gene rule | PMID
5CM2HMUDI: 5 carboxymethyl 2 hydroxymuconate delta isomerase | 5-Carboxymethyl-2-hydroxymuconate <-> 5-Carboxy-2-oxohept-3-enedioate | cytosol | 5.3.3.10 | ABNIH19_RS26875 | -
L_AROND: Arogenate dehydrogenase (NAD+) | L-Arogenate + Nicotinamide adenine dinucleotide <-> Carbon dioxide + Nicotinamide adenine dinucleotide - reduced + L-tyrosine | cytosol | 1.3.1.43 | 1094483.3.1476_23_6.peg | -
TYRTA: Tyrosine Transaminase | 2-Oxoglutarate + L-tyrosine <-> 3-(4-hydroxyphenyl)pyruvate + L-glutamate | cytosol | 2.6.1.1, 2.6.1.5, 2.6.1.57, 2.6.1.9 | 1094483.3.1497_21.peg or 1094483.3.1755_21.peg or 1094483.3.2133_21.peg or 1094483.3.3111_16.peg or 1094483.3.3168_21.peg or 1094483.3.3567_20.peg or 1094483.3.638_21.peg or 1094483.3.980_21.peg or 1094483.3.995_21.peg | -
34HPPOR: 4-Hydroxyphenylpyruvate:Oxygen Oxidoreductase | 3-(4-hydroxyphenyl)pyruvate + O2 -> Carbon dioxide + homogentisate | cytosol | 1.13.11.27 | ABNIH19_RS29040 | -
IOR3: indolepyruvate ferredoxin oxidoreductase (hydroxyphenylpyvurate) | 3-(4-hydroxyphenyl)pyruvate + Coenzyme A + Oxidized ferredoxin + proton <-> Carbon dioxide + Reduced ferredoxin + 4-Hydroxyphenylacetyl-CoA | cytosol | 1.2.7.8 | - | -
PACCOAL2r: phenylacetate-CoA ligase (hydroxyphenylacetate) | 4-hydroxyphenylacetate + ATP + Coenzyme A <-> AMP + 4-Hydroxyphenylacetyl-CoA + Diphosphate | cytosol | 6.2.1.- | - | -
PPND: prephenate dehydrogenase | Nicotinamide adenine dinucleotide + Prephenate -> 3-(4-hydroxyphenyl)pyruvate + Carbon dioxide + Nicotinamide adenine dinucleotide - reduced | cytosol | 1.3.1.12 | 1094483.3.1476_23_6.peg | -
PPND2: PrephenateNADP+ oxidoreductase(decarboxylating) | Nicotinamide adenine dinucleotide phosphate + Prephenate -> 3-(4-hydroxyphenyl)pyruvate + Carbon dioxide + Nicotinamide adenine dinucleotide phosphate - reduced | cytosol | 1.3.1.13 | ABNIH19_RS27545 | -
TYROXDAc: Tyramine:Oxygen Oxidoreductase (Deaminating) (Flavin-Containing) (Cytosol) | Water + O2 + Tyramine -> (4-hydroxyphenyl)acetaldehyde + Hydrogen peroxide + Ammonium | cytosol | 1.4.3.21, 1.4.3.4, 1.4.9.2, 1.4.99.4 | ABNIH19_RS31515 | -